Lysine biosynthesis - Cutibacterium acnes HL096PA1
KEGG pathway pach00300
Organism: Cutibacterium acnes HL096PA1 (Prokaryotes > Bacteria > Actinomycetota > Cutibacterium)
Projected from a reference pathway through KEGG orthologs, so not all of it need apply to this organism.
Class: Metabolism > Amino acid metabolism

Lysine biosynthesis, succinyl-DAP pathway, aspartate => lysine (module M00016, complete in this genome):
Step 1: L-Aspartate => 4-Phospho-L-aspartate. ATP + L-Aspartate <=> ADP + 4-Phospho-L-aspartate (R00480, EC 2.7.2.4). Catalysed by aspartate kinase: PAGK_2047.
Step 2: 4-Phospho-L-aspartate => L-Aspartate 4-semialdehyde. L-Aspartate 4-semialdehyde + Orthophosphate + NADP+ <=> 4-Phospho-L-aspartate + NADPH + H+ (R02291, EC 1.2.1.11). Catalysed by aspartate-semialdehyde dehydrogenase: PAGK_0340.
Step 3: L-Aspartate 4-semialdehyde => (2S,4S)-4-Hydroxy-2,3,4,5-tetrahydrodipicolinate. L-Aspartate 4-semialdehyde + Pyruvate <=> (2S,4S)-4-Hydroxy-2,3,4,5-tetrahydrodipicolinate + H2O (R10147, EC 4.3.3.7). Catalysed by 4-hydroxy-tetrahydrodipicolinate synthase: PAGK_1487, PAGK_1911.
Step 4: (2S,4S)-4-Hydroxy-2,3,4,5-tetrahydrodipicolinate => 2,3,4,5-Tetrahydrodipicolinate. 2,3,4,5-Tetrahydrodipicolinate + NAD+ + H2O <=> (2S,4S)-4-Hydroxy-2,3,4,5-tetrahydrodipicolinate + NADH + H+ (R04198, EC 1.17.1.8). Catalysed by 4-hydroxy-tetrahydrodipicolinate reductase: PAGK_0707. Alternatively: 2,3,4,5-Tetrahydrodipicolinate + NADP+ + H2O <=> (2S,4S)-4-Hydroxy-2,3,4,5-tetrahydrodipicolinate + NADPH + H+ (R04199, EC 1.17.1.8). Catalysed by 4-hydroxy-tetrahydrodipicolinate reductase: PAGK_0707.
Step 5: 2,3,4,5-Tetrahydrodipicolinate => N-Succinyl-2-L-amino-6-oxoheptanedioate. Succinyl-CoA + 2,3,4,5-Tetrahydrodipicolinate + H2O <=> CoA + N-Succinyl-2-L-amino-6-oxoheptanedioate (R04365, EC 2.3.1.117). Catalysed by 2,3,4,5-tetrahydropyridine-2,6-dicarboxylate N-succinyltransferase: PAGK_1499.
Step 6: N-Succinyl-2-L-amino-6-oxoheptanedioate <=> N-Succinyl-LL-2,6-diaminoheptanedioate. N-Succinyl-LL-2,6-diaminoheptanedioate + 2-Oxoglutarate <=> N-Succinyl-2-L-amino-6-oxoheptanedioate + L-Glutamate (R04475, EC 2.6.1.17). Catalysed by acetylornithine/N-succinyldiaminopimelate aminotransferase: PAGK_0834.
Step 7: N-Succinyl-LL-2,6-diaminoheptanedioate => LL-2,6-Diaminoheptanedioate. N-Succinyl-LL-2,6-diaminoheptanedioate + H2O <=> Succinate + LL-2,6-Diaminoheptanedioate (R02734, EC 3.5.1.18). Catalysed by succinyl-diaminopimelate desuccinylase: PAGK_1493.
Step 8: LL-2,6-Diaminoheptanedioate <=> meso-2,6-Diaminoheptanedioate (R02735, EC 5.1.1.7). Catalysed by diaminopimelate epimerase: PAGK_1133.
Step 9: meso-2,6-Diaminoheptanedioate => L-Lysine. meso-2,6-Diaminoheptanedioate <=> L-Lysine + CO2 (R00451, EC 4.1.1.20). Catalysed by diaminopimelate decarboxylase: PAGK_0896.

Further reactions:
* 2-Oxoadipate <=> L-2-Aminoadipate. L-2-Aminoadipate + 2-Oxoglutarate <=> 2-Oxoadipate + L-Glutamate (R01939, EC 2.6.1.39). Catalysed by 2-aminoadipate transaminase: PAGK_2245.
* meso-2,6-Diaminoheptanedioate => UDP-N-acetylmuramoyl-L-alanyl-gamma-D-glutamyl-meso-2,6-diaminopimelate. ATP + UDP-N-acetylmuramoyl-L-alanyl-D-glutamate + meso-2,6-Diaminoheptanedioate <=> ADP + Orthophosphate + UDP-N-acetylmuramoyl-L-alanyl-gamma-D-glutamyl-meso-2,6-diaminopimelate (R02788, EC 6.3.2.13). Catalysed by UDP-N-acetylmuramoyl-L-alanyl-D-glutamate--2,6-diaminopimelate ligase: PAGK_1375.
* UDP-N-acetylmuramoyl-L-alanyl-gamma-D-glutamyl-meso-2,6-diaminopimelate => UDP-N-acetylmuramoyl-L-alanyl-D-glutamyl-6-carboxy-L-lysyl-D-alanyl-D-alanine. ATP + UDP-N-acetylmuramoyl-L-alanyl-gamma-D-glutamyl-meso-2,6-diaminopimelate + D-Alanyl-D-alanine <=> ADP + Orthophosphate + UDP-N-acetylmuramoyl-L-alanyl-D-glutamyl-6-carboxy-L-lysyl-D-alanyl-D-alanine (R04617, EC 6.3.2.10). Catalysed by UDP-N-acetylmuramoyl-tripeptide--D-alanyl-D-alanine ligase: PAGK_1374.
* L-Homoserine <=> L-Aspartate 4-semialdehyde. L-Homoserine + NAD+ <=> L-Aspartate 4-semialdehyde + NADH + H+ (R01773, EC 1.1.1.3). Catalysed by homoserine dehydrogenase: PAGK_0897.
* L-Homoserine <=> L-Aspartate 4-semialdehyde. L-Homoserine + NADP+ <=> L-Aspartate 4-semialdehyde + NADPH + H+ (R01775, EC 1.1.1.3). Catalysed by homoserine dehydrogenase: PAGK_0897.

Modules complete in this genome:
* Lysine biosynthesis, succinyl-DAP pathway, aspartate => lysine (M00016)
